One subsystem of blankName (bioengtaltech/eciYali5-GEM), a genome-scale metabolic model of Yarrowia lipolytica CLIB122: 12 reactions.

- CMP [mitochondrion] → CMP [mitochondrial membrane]. CMP transport, mitochondrion-mitochondrial membrane, no gene assigned.
- CMP [mitochondrial membrane] → CMP [mitochondrion]. CMP transport, mitochondrion-mitochondrial membrane (reversible), no gene assigned.
- phosphate [mitochondrion] → phosphate [mitochondrial membrane]. phosphate transport, mitochondrion-mitochondrial membrane, no gene assigned.
- phosphate [mitochondrial membrane] → phosphate [mitochondrion]. phosphate transport, mitochondrion-mitochondrial membrane (reversible), no gene assigned.
- diphosphate [mitochondrion] → diphosphate [mitochondrial membrane]. diphosphate transport, mitochondrion-mitochondrial membrane, no gene assigned.
- diphosphate [mitochondrial membrane] → diphosphate [mitochondrion]. diphosphate transport, mitochondrion-mitochondrial membrane (reversible), no gene assigned.
- H+_p+1 [mitochondrion] → H+_p+1 [mitochondrial membrane]. H+ transport, mitochondrion-mitochondrial membrane, no gene assigned.
- H+_p+1 [mitochondrial membrane] → H+_p+1 [mitochondrion]. H+ transport, mitochondrion-mitochondrial membrane (reversible), no gene assigned.
- glycerol 3-phosphate [mitochondrion] → glycerol 3-phosphate [mitochondrial membrane]. glycerol 3-phosphate transport, mitochondrion-mitochondrial membrane, no gene assigned.
- glycerol 3-phosphate [mitochondrial membrane] → glycerol 3-phosphate [mitochondrion]. glycerol 3-phosphate transport, mitochondrion-mitochondrial membrane (reversible), no gene assigned.
- CTP [mitochondrion] → CTP [mitochondrial membrane]. CTP transport, mitochondrion-mitochondrial membrane, no gene assigned.
- CTP [mitochondrial membrane] → CTP [mitochondrion]. CTP transport, mitochondrion-mitochondrial membrane (reversible), no gene assigned.

Subsystem: Transport, mitochondrion to mitochondrial membrane